One subsystem of Path2Models BMID000000141881, a genome-scale metabolic model of Brucella abortus biovar 1 (strain 9-941): 3 reactions and 1 gene.
The model assigns no subsystems; reactions are grouped by the KEGG pathway of their KEGG reaction, so a group may be only a fragment of its pathway. Arrows are two-way because the pipeline did not curate directions.

1. L-Valine:2-oxoglutarate aminotransferase, EC 2.6.1.42, 2.6.1.6
   3-methyl-2-oxobutanoate + L-glutamate <-> L-valine zwitterion + 2-oxoglutarate  (intracellular)
   Genes: BruAb2_0559

2. L-Isoleucine:2-oxoglutarate aminotransferase, EC 2.6.1.42, 2.6.1.67
   2-oxoglutarate + L-isoleucine zwitterion <-> (S)-3-methyl-2-oxovalerate + L-glutamate  (intracellular)
   Genes: BruAb2_0559

3. L-Leucine:2-oxoglutarate aminotransferase, EC 2.6.1.42, 2.6.1.6, 2.6.1.67
   4-methyl-2-oxopentanoate + L-glutamate <-> L-leucine zwitterion + 2-oxoglutarate  (intracellular)
   Genes: BruAb2_0559

Subsystem: Glucosinolate biosynthesis